Drug metabolism in Homo sapiens (part 1 of 4)
Subsystem of blankName (QuantitativeBiology/ai-hackathon-humangem), a genome-scale metabolic model of Homo sapiens. It holds 572 reactions and 55 genes.

1. uptake of 1-OH-midazolam-glucuronide into hepatocytes
   1'-OH-midazolam-glucuronide [extracellular] <=> 1'-OH-midazolam-glucuronide [cytosol]
   Evidence: PMID 17498391

2. 1HMDGLUCitr
   1'-OH-midazolam-glucuronide [endoplasmic reticulum] <=> 1'-OH-midazolam-glucuronide [cytosol]

3. beta oxidation of 3-S-hydroxy-pravastatin-CoA to tatranor-CoA derivative in hepatocytes, mitochondria, EC 1.3.99.-, 4.2.1.17, 1.1.1.211, 2.3.1.16
   2 CoA + 2 FAD + 2 H2O + 2 NAD+ + 3'-S-hydroxy-pravastatin-CoA => 2 acetyl-CoA + 2 FADH2 + 2 H+ + 2 NADH + O2 + 3'-S-hydroxy-pravastatin-tetranor-CoA  (mitochondria)
   Genes: ACADVL or HADHA or HADHB
   Evidence: PMID 1680649

4. 3HPVSTETCOAitm
   3'-S-hydroxy-pravastatin-tetranor-CoA [mitochondria] <=> 3'-S-hydroxy-pravastatin-tetranor-CoA [cytosol]

5. 3HPVSTETCOAitx
   3'-S-hydroxy-pravastatin-tetranor-CoA [peroxisome] <=> 3'-S-hydroxy-pravastatin-tetranor-CoA [cytosol]

6. 3HPVSTEThc
   H2O + 3'-S-hydroxy-pravastatin-tetranor-CoA => CoA + H+ + 3'-S-hydroxy-pravastatin-tetranor  (cytosol)

7. efflux of 3-S-hydroxy-pravastatin-tetranor into bile
   ATP [cytosol] + H2O [cytosol] + 3'-S-hydroxy-pravastatin-tetranor [cytosol] => ADP [cytosol] + H+ [cytosol] + Pi [cytosol] + 3'-S-hydroxy-pravastatin-tetranor [extracellular]
   Genes: ABCC2 or ABCB11 or ABCG2
   Evidence: PMID 16714062, 17177112

8. exit of 3-S-hydroxy-pravastatin-tetranor into hepatic vein
   3'-S-hydroxy-pravastatin-tetranor [cytosol] <=> 3'-S-hydroxy-pravastatin-tetranor [extracellular]
   Evidence: PMID 1680649, 11192473, 9804052, 16714062, 18563955

9. formation of 3-methoxy-acetaminophen in hepatocytes
   SAM + 3-hydroxy-acetaminophen => H+ + SAH + 3-methoxy-acetaminophen  (cytosol)
   Evidence: PMID 6705983, 3936286, 12418493

10. sulphation of 3-methoxy-acetaminophen in hepatocytes
   PAPS + SAH + 3-methoxy-acetaminophen => PAP + SAM + sulphate-conjugate-3-methoxy-acetaminophen  (cytosol)
   Evidence: PMID 1026559, 11215692

11. PAPitr
   PAP [endoplasmic reticulum] <=> PAP [cytosol]

12. efflux of sulphate-conjugate-3-methoxy-acetaminophen into hepatic vein
   ATP [cytosol] + H2O [cytosol] + sulphate-conjugate-3-methoxy-acetaminophen [cytosol] => ADP [cytosol] + H+ [cytosol] + Pi [cytosol] + sulphate-conjugate-3-methoxy-acetaminophen [extracellular]
   Evidence: PMID 1026559, 11215692

13. 3MEACMPitr
   3-methoxy-acetaminophen [cytosol] <=> 3-methoxy-acetaminophen [endoplasmic reticulum]

14. glucuronidation of 3-methoxy-acetaminophen in hepatocytes, EC 2.4.1.17
   SAH + UDP-glucuronate + 3-methoxy-acetaminophen => SAM + UDP + glucuronide-conjugate of 3-methoxy-acetaminophen  (endoplasmic reticulum)
   Genes: UGT1A6 or UGT1A9 or UGT1A1
   Evidence: PMID 1026559, 11215692

15. GLC3MEACPitr
   glucuronide-conjugate of 3-methoxy-acetaminophen [cytosol] <=> glucuronide-conjugate of 3-methoxy-acetaminophen [endoplasmic reticulum]

16. efflux of 3-OH-acetaminophen into hepatic vein
   ATP [cytosol] + H2O [cytosol] + 3-hydroxy-acetaminophen [cytosol] => ADP [cytosol] + H+ [cytosol] + Pi [cytosol] + 3-hydroxy-acetaminophen [extracellular]
   Evidence: PMID 1026559, 11215692

17. oxidation of 3-alpha-iso-pravastatin to 5,6-epoxy-3-alpha-iso-pravastatin in hepatocytes, EC 1.14.13.-
   H+ + NADPH + O2 + 3-alpha-iso-pravastatin => H2O + NADP+ + 5,6-epoxy-3-alpha-iso-pravastatin  (endoplasmic reticulum)
   Genes: CYP3A4
   Evidence: PMID 9929499, 1680649, 9804052, 11192474

18. 56EPPVSitr
   5,6-epoxy-3-alpha-iso-pravastatin [endoplasmic reticulum] <=> 5,6-epoxy-3-alpha-iso-pravastatin [cytosol]

19. efflux of 5,6-epoxy-3-alpha-iso-pravastatin into bile
   ATP [cytosol] + H2O [cytosol] + 5,6-epoxy-3-alpha-iso-pravastatin [cytosol] => ADP [cytosol] + H+ [cytosol] + Pi [cytosol] + 5,6-epoxy-3-alpha-iso-pravastatin [extracellular]
   Genes: ABCC2 or ABCB11 or ABCG2
   Evidence: PMID 16714062, 17177112

20. exit of 5,6-epoxy-3-alpha-iso-pravastatin into hepatic vein
   5,6-epoxy-3-alpha-iso-pravastatin [cytosol] <=> 5,6-epoxy-3-alpha-iso-pravastatin [extracellular]
   Evidence: PMID 1680649, 11192473, 9804052, 16714062, 18563955

21. exit of 5-hydroxy-fluvastatin-glucuronide into hepatic vein for excretion in urine
   5-hydroxy-fluvastatin-glucuronide [cytosol] <=> 5-hydroxy-fluvastatin-glucuronide [extracellular]
   Evidence: PMID 8104114, 11368292

22. conversion of 6-beta-carboxy simvastatin lactone to acid form, EC 3.1.1.2
   H2O + 6'-beta-carboxy-simvastatin-lactone form => H+ + 6'-beta-carboxy-simvastatin-acid form  (cytosol)
   Genes: PON3
   Evidence: PMID 1976071, 9321523

23. efflux of 6-beta-carboxy-simvastatin-acid form into bile
   ATP [cytosol] + H2O [cytosol] + 6'-beta-carboxy-simvastatin-acid form [cytosol] => ADP [cytosol] + H+ [cytosol] + Pi [cytosol] + 6'-beta-carboxy-simvastatin-acid form [extracellular]
   Evidence: PMID 19482594, 16321621, 15497697
   Note: ISBN:9780071769396

24. uptake of 6-beta-hydroxy-lovastatin by hepatocytes
   6'-beta-hydroxy-lovastatin lactone form [extracellular] <=> 6'-beta-hydroxy-lovastatin lactone form [cytosol]
   Evidence: PMID 16714062, 19785645

25. conversion of lactone form of 6-beta-hydroxy-lovastatin to acid form, EC 3.1.1.2
   H2O + 6'-beta-hydroxy-lovastatin lactone form => H+ + 6'-beta-hydroxy-lovastatin-acid form  (cytosol)
   Genes: PON3
   Evidence: PMID 7905377

26. acid catalyzed rearrangement of 6-beta-hydroxy-lovastatin-acid form
   6'-beta-hydroxy-lovastatin-acid form => 3'-hydroxy-iso-delta-4',5'-hydroxy acid form of lovastatin  (cytosol)
   Evidence: PMID 7905377

27. release of 3-hydroxy-iso-delta-4,5-hydroxy acid form of lovastatin into bile
   ATP [cytosol] + H2O [cytosol] + 3'-hydroxy-iso-delta-4',5'-hydroxy acid form of lovastatin [cytosol] => ADP [cytosol] + H+ [cytosol] + Pi [cytosol] + 3'-hydroxy-iso-delta-4',5'-hydroxy acid form of lovastatin [extracellular]
   Genes: ABCB1

28. 6HLVSTACIDitr
   6'-beta-hydroxy-lovastatin-acid form [endoplasmic reticulum] <=> 6'-beta-hydroxy-lovastatin-acid form [cytosol]

29. 6HLVSTitr
   6'-beta-hydroxy-lovastatin lactone form [endoplasmic reticulum] <=> 6'-beta-hydroxy-lovastatin lactone form [cytosol]

30. conversion of 6-beta-hydroxy-methyl simvastatin lactone to acid form, EC 3.1.1.2
   H2O + 6'-beta-hydroxy-methyl-simvastatin-lactone form => H+ + 6'-beta-hydroxy-methyl-simvastatin-acid form  (cytosol)
   Genes: PON3
   Evidence: PMID 1976071, 9321523

31. efflux of 6-beta-hydroxy-methyl-simvastatin-acid into bile
   ATP [cytosol] + H2O [cytosol] + 6'-beta-hydroxy-methyl-simvastatin-acid form [cytosol] => ADP [cytosol] + H+ [cytosol] + Pi [cytosol] + 6'-beta-hydroxy-methyl-simvastatin-acid form [extracellular]
   Evidence: PMID 19482594, 16321621, 15497697
   Note: ISBN:9780071769396

32. uptake of 6-exomethylene-lovastatin by hepatocytes
   6'-exomethylene-lovastatin lactone form [extracellular] <=> 6'-exomethylene-lovastatin lactone form [cytosol]
   Evidence: PMID 16714062, 19785645

33. conversion of lactone form of 6-exomethylene-lovastatin to acid form, EC 3.1.1.2
   H2O + 6'-exomethylene-lovastatin lactone form => H+ + 6'-exomethylene-lovastatin-acid form  (cytosol)
   Genes: PON3
   Evidence: PMID 9929499, 15772423, 1929403

34. release of 6-exomethylene-lovastatin-acid form into bile
   ATP [cytosol] + H2O [cytosol] + 6'-exomethylene-lovastatin-acid form [cytosol] => ADP [cytosol] + H+ [cytosol] + Pi [cytosol] + 6'-exomethylene-lovastatin-acid form [extracellular]
   Genes: ABCB1

35. 6MELVACIDitr
   6'-exomethylene-lovastatin-acid form [endoplasmic reticulum] <=> 6'-exomethylene-lovastatin-acid form [cytosol]

36. 6MELVSTitr
   6'-exomethylene-lovastatin lactone form [endoplasmic reticulum] <=> 6'-exomethylene-lovastatin lactone form [cytosol]

37. exit of 6-hydroxy-fluvastatin-glucuronide into hepatic vein for excretion in urine
   6-hydroxy-fluvastatin-glucuronide [cytosol] <=> 6-hydroxy-fluvastatin-glucuronide [extracellular]
   Evidence: PMID 8104114, 11368292

38. efflux of 6-hydroxy-fluvastatin into bile for excretion into faeces
   ATP [cytosol] + H2O [cytosol] + 6-hydroxy-fluvastatin [cytosol] => ADP [cytosol] + H+ [cytosol] + Pi [cytosol] + 6-hydroxy-fluvastatin [extracellular]
   Evidence: PMID 16046661, 16026004, 11368292
   Note: ISBN:9780071769396

39. oxidation of 3-alpha-iso-pravastatin to 7-hydroxy-3-alpha-iso-pravastatin in hepatocytes, EC 1.14.13.-
   H+ + NADPH + O2 + 3-alpha-iso-pravastatin => H2O + NADP+ + 7-hydroxy-3-alpha-iso-pravastatin  (endoplasmic reticulum)
   Genes: CYP3A4
   Evidence: PMID 9929499, 1680649, 9804052, 11192474

40. 7HPVSitr
   7-hydroxy-3-alpha-iso-pravastatin [endoplasmic reticulum] <=> 7-hydroxy-3-alpha-iso-pravastatin [cytosol]

41. efflux of 7-hydroxy-3-alpha-iso-pravastatin into bile
   ATP [cytosol] + H2O [cytosol] + 7-hydroxy-3-alpha-iso-pravastatin [cytosol] => ADP [cytosol] + H+ [cytosol] + Pi [cytosol] + 7-hydroxy-3-alpha-iso-pravastatin [extracellular]
   Genes: ABCC2 or ABCB11 or ABCG2
   Evidence: PMID 16714062, 17177112

42. exit of 7-hydroxy-3-alpha-iso-pravastatin into hepatic vein
   7-hydroxy-3-alpha-iso-pravastatin [cytosol] <=> 7-hydroxy-3-alpha-iso-pravastatin [extracellular]
   Evidence: PMID 1680649, 11192473, 9804052, 16714062, 18563955

43. uptake of allopurinol by the enterocytes
   H+ [extracellular] + allopurinol [extracellular] => H+ [cytosol] + allopurinol [cytosol]
   Genes: SLC28A3
   Evidence: PMID 17655371

44. oxidation of allopurinol to oxypurinol in hepatocytes, EC 1.17.3.2, 1.2.3.1
   H2O + O2 + allopurinol => H2O2 + oxypurinol  (cytosol)
   Genes: AOX1 or XDH
   Evidence: PMID 17655371

45. conjugation of oxypurinol to oxypurinol-1-riboside
   oxypurinol + udp-ribose => H+ + UDP + oxypurinol-1-riboside  (cytosol)
   Evidence: PMID 17655371
   Note: ISBN:9780748760114

46. release of oxypurinol-1-riboside into hepatic vein
   oxypurinol-1-riboside [cytosol] <=> oxypurinol-1-riboside [extracellular]
   Evidence: PMID 17655371

47. conjugation of oxypurinol to oxypurinol-7-riboside
   oxypurinol + udp-ribose => H+ + UDP + oxypurinol-7-riboside  (cytosol)
   Evidence: PMID 17655371
   Note: ISBN:9780748760114

48. release of oxypurinol-7-riboside into hepatic vein
   oxypurinol-7-riboside [cytosol] <=> oxypurinol-7-riboside [extracellular]
   Evidence: PMID 17655371

49. uptake of oxypurinol by hepatocytes
   oxypurinol [extracellular] <=> oxypurinol [cytosol]
   Genes: SLC22A7
   Evidence: PMID 17655371

50. release of oxypurinol into portal blood
   H+ [cytosol] + oxypurinol [cytosol] <=> H+ [extracellular] + oxypurinol [extracellular]
   Evidence: PMID 17655371

51. uptake of allopurinol by the hepatocytes
   allopurinol [extracellular] <=> allopurinol [cytosol]
   Genes: SLC22A7
   Evidence: PMID 17655371

52. uptake of allopurinol by the enterocytes
   Na+ [extracellular] + allopurinol [extracellular] => Na+ [cytosol] + allopurinol [cytosol]
   Genes: SLC28A2 or SLC28A1 or SLC28A3
   Evidence: PMID 14625347, 17722647

53. efflux of AM1Ac-cyclosporine into hepatic vein
   AM1Ac (cyclosporine) [cytosol] <=> AM1Ac (cyclosporine) [extracellular]
   Evidence: PMID 1788988, 8361996, 8595701, 3276417
   Note: https://link.springer.com/chapter/10.1007/978-1-4419-0840-7_2

54. efflux of AM1c-glucuronide into bile
   ATP [cytosol] + H2O [cytosol] + AM1c-glucuronide (cyclosporine) [cytosol] => ADP [cytosol] + H+ [cytosol] + Pi [cytosol] + AM1c-glucuronide (cyclosporine) [extracellular]
   Evidence: PMID 8361996, 8595701, 3276417, 1788988
   Note: https://link.springer.com/chapter/10.1007/978-1-4419-0840-7_2

55. release of S-carboxy ibuprofen glucuronide into hepatic vein
   S-carboxy ibuprofen glucuronide [cytosol] <=> S-carboxy ibuprofen glucuronide [extracellular]
   Evidence: PMID 9515184

56. de-lactonization of cerivastatin-M31 to cerivastatin-M23 in hepatocytes
   H+ + H2O + SAH + cerivastatin-M31 => SAM + cerivastatin-M23  (cytosol)
   Evidence: PMID 9172950, 11950779, 15801541

57. efflux of cerivastatin-M23 into bile
   ATP [cytosol] + H2O [cytosol] + cerivastatin-M23 [cytosol] => ADP [cytosol] + H+ [cytosol] + Pi [cytosol] + cerivastatin-M23 [extracellular]
   Genes: ABCG2
   Note: https://link.springer.com/chapter/10.1007/978-1-4419-0840-7_2

58. exit of cerivastatin-M23 into hepatic vein
   cerivastatin-M23 [cytosol] <=> cerivastatin-M23 [extracellular]
   Evidence: PMID 10976657

59. exit of deoxy-fluvastatin-dinor into hepatic vein for excretion in urine
   deoxy-fluvastatin-dinor [cytosol] <=> deoxy-fluvastatin-dinor [extracellular]
   Evidence: PMID 8104114, 11368292

60. efflux of N-desisopropyl-fluvastatin into bile for excretion into faeces
   ATP [cytosol] + H2O [cytosol] + N-desisopropyl-fluvastatin [cytosol] => ADP [cytosol] + H+ [cytosol] + Pi [cytosol] + N-desisopropyl-fluvastatin [extracellular]
   Evidence: PMID 16046661, 16026004, 11368292
   Note: ISBN:9780071769396

61. efflux of 31-O-Desmethyl,19-Hydroxy,37, 39-Epoxy-tacrolimus into bile
   ATP [cytosol] + H2O [cytosol] + 31-O-Desmethyl,19-Hydroxy,37, 39-Epoxy-tacrolimus [cytosol] => ADP [cytosol] + H+ [cytosol] + Pi [cytosol] + 31-O-Desmethyl,19-Hydroxy,37, 39-Epoxy-tacrolimus [extracellular]
   Evidence: PMID 10348790, 17965516, 12190331, 7534100

62. exit of 31-O-Desmethyl,19-Hydroxy,37, 39-Epoxy-tacrolimus into hepatic vein
   31-O-Desmethyl,19-Hydroxy,37, 39-Epoxy-tacrolimus [cytosol] => 31-O-Desmethyl,19-Hydroxy,37, 39-Epoxy-tacrolimus [extracellular]
   Evidence: PMID 10348790, 17965516, 12190331, 7534100

63. exit of des-isopropyl-dihydro-fluvastatin-tetranor-glucuronide into hepatic vein for excretion in urine
   des-isopropyl-dihydro-fluvastatin-tetranor-glucuronide [cytosol] <=> des-isopropyl-dihydro-fluvastatin-tetranor-glucuronide [extracellular]
   Evidence: PMID 8104114, 11368292

64. exit of des-isopropyl-dihydro-fluvastatin-tetranor into hepatic vein for excretion in urine
   des-isopropyl-dihydro-fluvastatin-tetranor [cytosol] <=> des-isopropyl-dihydro-fluvastatin-tetranor [extracellular]
   Evidence: PMID 8104114, 11368292

65. efflux of glucuronide-conjugate of 3-methoxy-acetaminophen into hepatic vein
   ATP [cytosol] + H2O [cytosol] + glucuronide-conjugate of 3-methoxy-acetaminophen [cytosol] => ADP [cytosol] + H+ [cytosol] + Pi [cytosol] + glucuronide-conjugate of 3-methoxy-acetaminophen [extracellular]
   Evidence: PMID 1026559, 11215692

66. efflux of glucuronide-thiomethyl-acetaminophen conjugate into hepatic vein
   ATP [cytosol] + H2O [cytosol] + glucuronide-thiomethyl-acetaminophen conjugate [cytosol] => ADP [cytosol] + H+ [cytosol] + Pi [cytosol] + glucuronide-thiomethyl-acetaminophen conjugate [extracellular]
   Evidence: PMID 1026559, 11215692

67. uptake of ibuprofen-R into hepatocytes
   urate [cytosol] + ibuprofen-R [extracellular] <=> urate [extracellular] + ibuprofen-R [cytosol]
   Evidence: PMID 9918568, 21389119, 10462545, 18309312, 12883891

68. uptake of ibuprofen-S into hepatocytes
   urate [cytosol] + ibuprofen-S [extracellular] <=> urate [extracellular] + ibuprofen-S [cytosol]
   Evidence: PMID 9918568, 21389119, 10462545, 18309312, 12883891

69. biliary excretion of ibuprofen from hepatocytes
   ATP [cytosol] + H2O [cytosol] + ibuprofen-S [cytosol] => ADP [cytosol] + H+ [cytosol] + Pi [cytosol] + ibuprofen-S [extracellular]
   Evidence: PMID 20032540

70. passive diffusion of ibuprofen_S
   ibuprofen-S [extracellular] <=> ibuprofen-S [cytosol]
   Evidence: PMID 20726987

71. IBUP_Sitr
   ibuprofen-S [cytosol] <=> ibuprofen-S [endoplasmic reticulum]

72. glucuronidation of ibuprofen in hepatocytes, EC 2.4.1.17
   UDP-glucuronate + ibuprofen-S => UDP + ibuprofen acyl glucuronide  (endoplasmic reticulum)
   Genes: UGT2B7 or UGT1A9 or UGT1A3
   Evidence: PMID 21862693, 11154740, 10836148, 20926620

73. IBUPGLUCitr
   ibuprofen acyl glucuronide [endoplasmic reticulum] <=> ibuprofen acyl glucuronide [cytosol]

74. uptake of ibuprofen acyl glucuronide into hepatocytes
   ibuprofen acyl glucuronide [extracellular] <=> ibuprofen acyl glucuronide [cytosol]

75. release of iboprofen acyl glucuronides into the portal blood
   ATP [cytosol] + H2O [cytosol] + ibuprofen acyl glucuronide [cytosol] => ADP [cytosol] + H+ [cytosol] + Pi [cytosol] + ibuprofen acyl glucuronide [extracellular]
   Evidence: PMID 19889793

76. oxidation of S-ibuprofen to 1-hydroxy ibuprofen, EC 1.14.13.-
   H+ + NADPH + O2 + ibuprofen-S => H2O + NADP+ + 1-hydroxy S-ibuprofen  (endoplasmic reticulum)
   Genes: CYP2C9
   Evidence: PMID 12296989

77. glucuronidation of 1-hydroxy ibuprofen, EC 2.4.1.17
   UDP-glucuronate + 1-hydroxy S-ibuprofen => UDP + 1-hydroxy S-ibuprofen-glucuronide  (endoplasmic reticulum)
   Genes: UGT2B7 or UGT1A9 or UGT1A3
   Evidence: PMID 9515184

78. 1HIBUPGLUitr
   1-hydroxy S-ibuprofen-glucuronide [endoplasmic reticulum] <=> 1-hydroxy S-ibuprofen-glucuronide [cytosol]

79. release of 1-hydroxy S-ibuprofen-glucuronide into hepatic vein
   1-hydroxy S-ibuprofen-glucuronide [cytosol] <=> 1-hydroxy S-ibuprofen-glucuronide [extracellular]
   Evidence: PMID 9515184

80. 1HIBUP_Sitr
   1-hydroxy S-ibuprofen [endoplasmic reticulum] <=> 1-hydroxy S-ibuprofen [cytosol]

81. release of 1-hydroxy-ibuprofen into hepatic vein
   1-hydroxy S-ibuprofen [cytosol] <=> 1-hydroxy S-ibuprofen [extracellular]
   Evidence: PMID 9515184

82. oxidation of S-ibuprofen to 2-hydroxy-ibuprofen in heaptocytes, EC 1.14.13.-, 1.14.14.1
   H+ + NADPH + O2 + ibuprofen-S => H2O + NADP+ + 2-hydroxy-S-ibuprofen  (endoplasmic reticulum)
   Genes: CYP2C9 or CYP2C8 or CYP3A4 or CYP2C19
   Evidence: PMID 9296349, 12296989, 18787056

83. glucuronidation of S-2-hydroxy ibuprofen, EC 2.4.1.17
   UDP-glucuronate + 2-hydroxy-S-ibuprofen => UDP + 2-hydroxy S-ibuprofen-glucuronide  (endoplasmic reticulum)
   Genes: UGT2B7 or UGT1A9 or UGT1A3
   Evidence: PMID 9515184

84. 2HIBUPGLUC_Sitr
   2-hydroxy S-ibuprofen-glucuronide [endoplasmic reticulum] <=> 2-hydroxy S-ibuprofen-glucuronide [cytosol]

85. release of 2-hydroxy S-ibuprofen-glucuronide into hepatic vein
   2-hydroxy S-ibuprofen-glucuronide [cytosol] <=> 2-hydroxy S-ibuprofen-glucuronide [extracellular]
   Evidence: PMID 9515184

86. 2HIBUP_Sitr
   2-hydroxy-S-ibuprofen [endoplasmic reticulum] <=> 2-hydroxy-S-ibuprofen [cytosol]

87. release of S-2-hydroxy-ibuprofen into hepatic vein
   2-hydroxy-S-ibuprofen [cytosol] <=> 2-hydroxy-S-ibuprofen [extracellular]
   Evidence: PMID 9515184

88. oxidation of S-ibuprofen to 3-hydroxy-ibuprofen in heaptocytes, EC 1.14.13.-, 1.14.14.1
   H+ + NADPH + O2 + ibuprofen-S => H2O + NADP+ + 3-hydroxy S-ibuprofen  (endoplasmic reticulum)
   Genes: CYP2C9 or CYP2C8 or CYP3A4 or CYP2C19
   Evidence: PMID 9296349, 18787056

89. glucuronidation of S-3-hydroxy ibuprofen, EC 2.4.1.17
   UDP-glucuronate + 3-hydroxy S-ibuprofen => UDP + 3-hydroxy S-ibuprofen-glucuronide  (endoplasmic reticulum)
   Genes: UGT2B7 or UGT1A9 or UGT1A3
   Evidence: PMID 9515184

90. 3HIBUPGLUC_Sitr
   3-hydroxy S-ibuprofen-glucuronide [endoplasmic reticulum] <=> 3-hydroxy S-ibuprofen-glucuronide [cytosol]

91. release of 3-hydroxy S-ibuprofen-glucuronide into hepatic vein
   3-hydroxy S-ibuprofen-glucuronide [cytosol] <=> 3-hydroxy S-ibuprofen-glucuronide [extracellular]
   Evidence: PMID 9515184

92. 3HIBUP_Sitr
   3-hydroxy S-ibuprofen [endoplasmic reticulum] <=> 3-hydroxy S-ibuprofen [cytosol]

93. release of S-3-hydroxy-ibuprofen into hepatic vein
   3-hydroxy S-ibuprofen [cytosol] <=> 3-hydroxy S-ibuprofen [extracellular]
   Evidence: PMID 9515184

94. oxidation of S-3-hydroxy ibuprofen to S-carboxy ibuprofen, EC 1.14.13.-
   O2 + 3-hydroxy S-ibuprofen => H+ + H2O + S-carboxy ibuprofen  (cytosol)
   Genes: CYP2C9
   Evidence: PMID 9515184, 12296989, 9296349

95. release of S-carboxy ibuprofen into hepatic vein
   S-carboxy ibuprofen [cytosol] <=> S-carboxy ibuprofen [extracellular]
   Evidence: PMID 9515184

96. CARIBUP_Sitr
   S-carboxy ibuprofen [cytosol] <=> S-carboxy ibuprofen [endoplasmic reticulum]

97. glucuronidation of S-carboxy ibuprofen, EC 2.4.1.17
   UDP-glucuronate + S-carboxy ibuprofen => UDP + S-carboxy ibuprofen glucuronide  (endoplasmic reticulum)
   Genes: UGT2B7 or UGT1A9 or UGT1A3
   Evidence: PMID 9515184

98. CARIBUPGLU_Sitr
   S-carboxy ibuprofen glucuronide [cytosol] <=> S-carboxy ibuprofen glucuronide [endoplasmic reticulum]

99. thioesterification of ibuprofen_R in hepatocytes, EC 6.2.1.3
   ATP + CoA + ibuprofen-R => AMP + PPi + ibuprofen-CoA-R form  (cytosol)
   Genes: ACSL1
   Evidence: PMID 10725307, 1859831, 8381432, 18988084

100. chiral conversion of R to S form of iburpofen in hepatocytes, EC 5.1.99.4
   ibuprofen-CoA-R form <=> ibuprofen-CoA-S form  (cytosol)
   Genes: AMACR
   Evidence: PMID 8381432, 19949916

101. hydrolysis of ibuprofen-CoA in hepatocytes, EC 3.1.2.2, 3.1.2.27, 3.1.2.-
   H2O + ibuprofen-CoA-S form => CoA + H+ + ibuprofen-S  (cytosol)
   Genes: ACOT8 or ACOT2 or ACOT11 or ACOT4
   Evidence: PMID 9299485

102. taurine conjugation of S-ibuprofen
   taurine + ibuprofen-CoA-S form => CoA + H+ + taurine conjugate of S-ibuprofen  (cytosol)

103. release of taurine conjugate of S-ibuprofen into hepatic vein
   taurine conjugate of S-ibuprofen [cytosol] <=> taurine conjugate of S-ibuprofen [extracellular]
   Evidence: PMID 9515184

104. passive diffusion of ibuprofen_R
   ibuprofen-R [extracellular] <=> ibuprofen-R [cytosol]
   Evidence: PMID 20726987

105. IBUP_Ritr
   ibuprofen-R [cytosol] <=> ibuprofen-R [endoplasmic reticulum]

106. oxidation of R-ibuprofen to 2-hydroxy-ibuprofen in heaptocytes, EC 1.14.13.-, 1.14.14.1
   H+ + NADPH + O2 + ibuprofen-R => H2O + NADP+ + 2-hydroxy-R-ibuprofen  (endoplasmic reticulum)
   Genes: CYP2C9 or CYP2C8 or CYP3A4 or CYP2C19
   Evidence: PMID 9296349, 18787056

107. 2HIBUP_Ritr
   2-hydroxy-R-ibuprofen [endoplasmic reticulum] <=> 2-hydroxy-R-ibuprofen [cytosol]

108. release of R-2-hydroxy-ibuprofen into hepatic vein
   2-hydroxy-R-ibuprofen [cytosol] <=> 2-hydroxy-R-ibuprofen [extracellular]
   Evidence: PMID 9515184

109. oxidation of R-ibuprofen to 3-hydroxy-ibuprofen in heaptocytes, EC 1.14.13.-, 1.14.14.1
   H+ + NADPH + O2 + ibuprofen-R => H2O + NADP+ + 3-hydroxy R-ibuprofen  (endoplasmic reticulum)
   Genes: CYP2C9 or CYP2C8 or CYP3A4 or CYP2C19
   Evidence: PMID 9296349, 18787056

110. 3HIBUP_Ritr
   3-hydroxy R-ibuprofen [endoplasmic reticulum] <=> 3-hydroxy R-ibuprofen [cytosol]

111. release of R-3-hydroxy-ibuprofen into hepatic vein
   3-hydroxy R-ibuprofen [cytosol] <=> 3-hydroxy R-ibuprofen [extracellular]
   Evidence: PMID 9515184

112. oxidation of R-3-hydroxy ibuprofen to R-carboxy ibuprofen, EC 1.14.13.-
   O2 + 3-hydroxy R-ibuprofen => H+ + H2O + R-carboxy ibuprofen  (cytosol)
   Genes: CYP2C9
   Evidence: PMID 9515184, 12296989, 9296349

113. release of R-carboxy ibuprofen into hepatic vein
   R-carboxy ibuprofen [cytosol] <=> R-carboxy ibuprofen [extracellular]
   Evidence: PMID 9515184

114. uptake of Losartan-E3174 into hepatocytes via diffusion
   Losartan-E3174/ losartan-M6 [extracellular] <=> Losartan-E3174/ losartan-M6 [cytosol]
   Evidence: PMID 16029066

115. uptake of Losartan-E3174 into hepatocytes
   chloride [cytosol] + Losartan-E3174/ losartan-M6 [extracellular] <=> chloride [extracellular] + Losartan-E3174/ losartan-M6 [cytosol]
   Evidence: PMID 12024214

116. uptake of Losartan-N2-glucuronide / Losartan-M7 into hepatocytes
   chloride [cytosol] + Losartan-N2-glucuronide / Losartan-M7 [extracellular] <=> chloride [extracellular] + Losartan-N2-glucuronide / Losartan-M7 [cytosol]
   Evidence: PMID 12024214

117. uptake of losartan via antiport into enterocytes
   chloride [cytosol] + Losartan [extracellular] <=> chloride [extracellular] + Losartan [cytosol]
   Evidence: PMID 12024214

118. efflux of Torasemide-M1 into hepatic vein
   chloride [extracellular] + Torasemide-M1 [cytosol] <=> chloride [cytosol] + Torasemide-M1 [extracellular]
   Evidence: PMID 9474471
   Note: https://link.springer.com/chapter/10.1007/978-1-4419-0840-7_2

119. efflux of Torasemide-M3 into hepatic vein
   chloride [extracellular] + Torasemide-M3 [cytosol] <=> chloride [cytosol] + Torasemide-M3 [extracellular]
   Evidence: PMID 9474471
   Note: https://link.springer.com/chapter/10.1007/978-1-4419-0840-7_2

120. efflux of Torasemide-M5 into hepatic vein
   chloride [extracellular] + Torasemide-M5 [cytosol] <=> chloride [cytosol] + Torasemide-M5 [extracellular]
   Evidence: PMID 9474471
   Note: https://link.springer.com/chapter/10.1007/978-1-4419-0840-7_2

121. efflux of Torasemide into hepatic vein
   chloride [extracellular] + Torasemide [cytosol] <=> chloride [cytosol] + Torasemide [extracellular]
   Evidence: PMID 9474471
   Note: https://link.springer.com/chapter/10.1007/978-1-4419-0840-7_2

122. uptake of torasemide into enterocytes via antiport
   HCO3- [cytosol] + Torasemide [extracellular] <=> HCO3- [extracellular] + Torasemide [cytosol]
   Note: https://link.springer.com/chapter/10.1007/978-1-4419-0840-7_2

123. uptake of 2-hydroxy-atorvastatin-acid into hepatocytes
   HCO3- [cytosol] + 2-hydroxy-atorvastatin-acid / ortho-hydroxy-atorvastatin acid [extracellular] <=> HCO3- [extracellular] + 2-hydroxy-atorvastatin-acid / ortho-hydroxy-atorvastatin acid [cytosol]
   Genes: SLCO1B1 or SLCO2B1
   Note: https://link.springer.com/chapter/10.1007/978-1-4419-0840-7_2

124. uptake of 2-hydroxy-atorvastatin-lactone into hepatocytes
   HCO3- [cytosol] + 2-hydroxy-atorvastatin-lactone / ortho-hydroxy-atorvastatin lactone [extracellular] <=> HCO3- [extracellular] + 2-hydroxy-atorvastatin-lactone / ortho-hydroxy-atorvastatin lactone [cytosol]
   Genes: SLCO1B1 or SLCO2B1
   Note: https://link.springer.com/chapter/10.1007/978-1-4419-0840-7_2

125. uptake of 3-alpha-5-beta-dihydroxy pravastatin by hepatocytes
   HCO3- [cytosol] + 3'-alpha,5'beta-dihydroxy-pravastatin / 3'-alpha5'beta6'beta-trihydroxy pravastatin [extracellular] <=> HCO3- [extracellular] + 3'-alpha,5'beta-dihydroxy-pravastatin / 3'-alpha5'beta6'beta-trihydroxy pravastatin [cytosol]
   Genes: SLCO1B1 or SLCO2B1
   Evidence: PMID 17177112

126. uptake of 3-hydroxy pravastatin by hepatocytes
   HCO3- [cytosol] + 3'-S-hydroxy-pravastatin [extracellular] <=> HCO3- [extracellular] + 3'-S-hydroxy-pravastatin [cytosol]
   Genes: SLCO1B1 or SLCO2B1
   Evidence: PMID 17177112

127. uptake of 3-alpha-iso-pravastatin by hepatocytes
   HCO3- [cytosol] + 3-alpha-iso-pravastatin [extracellular] <=> HCO3- [extracellular] + 3-alpha-iso-pravastatin [cytosol]
   Genes: SLCO1B1 or SLCO2B1
   Evidence: PMID 17177112

128. uptake of 4-hydroxy-atorvastatin-acid into hepatocytes
   HCO3- [cytosol] + 4-hydroxy-atorvastatin-acid / para-hydroxy-atorvastatin acid [extracellular] <=> HCO3- [extracellular] + 4-hydroxy-atorvastatin-acid / para-hydroxy-atorvastatin acid [cytosol]
   Genes: SLCO1B1 or SLCO2B1
   Note: https://link.springer.com/chapter/10.1007/978-1-4419-0840-7_2

129. uptake of 4-hydroxy-atorvastatin-lactone into hepatocytes
   HCO3- [cytosol] + 4-hydroxy-atorvastatin-lactone / para-hydroxy-atorvastatin lactone [extracellular] <=> HCO3- [extracellular] + 4-hydroxy-atorvastatin-lactone / para-hydroxy-atorvastatin lactone [cytosol]
   Genes: SLCO1B1 or SLCO2B1
   Note: https://link.springer.com/chapter/10.1007/978-1-4419-0840-7_2

130. uptake of 6-epi-pravastatin by hepatocytes
   HCO3- [cytosol] + 6-epipravastatin [extracellular] <=> HCO3- [extracellular] + 6-epipravastatin [cytosol]
   Genes: SLCO1B1 or SLCO2B1
   Evidence: PMID 17177112

131. uptake of atorvastatin by enterocytes
   HCO3- [cytosol] + atorvastatin-acid [extracellular] <=> HCO3- [extracellular] + atorvastatin-acid [cytosol]
   Genes: SLCO2B1
   Note: https://link.springer.com/chapter/10.1007/978-1-4419-0840-7_2

132. uptake of atorvastatin-lactone into hepatocytes
   HCO3- [cytosol] + atorvastatin-lactone [extracellular] <=> HCO3- [extracellular] + atorvastatin-lactone [cytosol]
   Genes: SLCO1B1 or SLCO2B1
   Note: https://link.springer.com/chapter/10.1007/978-1-4419-0840-7_2

133. cerivastatin uptake by hepatocytes
   HCO3- [cytosol] + cerivastatin [extracellular] <=> HCO3- [extracellular] + cerivastatin [cytosol]
   Genes: SLCO1B1
   Note: https://link.springer.com/chapter/10.1007/978-1-4419-0840-7_2

134. uptake of fluvastatin by enterocytes
   HCO3- [cytosol] + fluvastatin [extracellular] <=> HCO3- [extracellular] + fluvastatin [cytosol]
   Genes: SLCO2B1
   Note: https://link.springer.com/chapter/10.1007/978-1-4419-0840-7_2

135. uptake of pitavastatin by enterocytes
   HCO3- [cytosol] + pitavastatin [extracellular] <=> HCO3- [extracellular] + pitavastatin [cytosol]
   Genes: SLCO1A2 or SLCO2B1
   Note: https://link.springer.com/chapter/10.1007/978-1-4419-0840-7_2

136. uptake of pravastatin by enterocytes
   HCO3- [cytosol] + pravastatin [extracellular] <=> HCO3- [extracellular] + pravastatin [cytosol]
   Genes: SLCO2B1
   Evidence: PMID 12724351
   Note: https://link.springer.com/chapter/10.1007/978-1-4419-0840-7_2

137. uptake of rosuvastatin by enterocytes
   HCO3- [cytosol] + rosuvastatin [extracellular] <=> HCO3- [extracellular] + rosuvastatin [cytosol]
   Genes: SLCO1A2 or SLCO2B1
   Note: https://link.springer.com/chapter/10.1007/978-1-4419-0840-7_2

138. uptake of simvastatin by hepatocytes
   HCO3- [cytosol] + simvastatin lactone form [extracellular] <=> HCO3- [extracellular] + simvastatin lactone form [cytosol]
   Genes: SLCO1B1
   Evidence: PMID 21245207, 19785645, 21942630
   Note: https://link.springer.com/chapter/10.1007/978-1-4419-0840-7_2

139. efflux of simvastatin by P-gp from the enterocytes into lumen, EC 3.6.3.44
   ATP [cytosol] + H2O [cytosol] + simvastatin lactone form [cytosol] => ADP [cytosol] + H+ [cytosol] + Pi [cytosol] + simvastatin lactone form [extracellular]
   Genes: ABCB1
   Evidence: PMID 15616150

140. uptake of simvastatin by enterocytes
   simvastatin lactone form [extracellular] <=> simvastatin lactone form [cytosol]
   Evidence: PMID 16714062

141. conversion of simvastatin pro-drug to active form, EC 3.1.1.2
   H2O + simvastatin lactone form => H+ + simvastatin dihydroxy acid form  (cytosol)
   Genes: PON3
   Evidence: PMID 1976071, 9321523, 1971563, 11950779